One subsystem of KBase model GCF_001273775.1, a genome-scale metabolic model of Nitrospira moscoviensis: 4 reactions and 4 genes.
The model file names no subsystems; reactions are grouped by the subsystem or pathway that their identifiers have in BiGG, VMH, KEGG or MetaCyc, so a group may be only a fragment of its pathway.

reaction | equation | compartment | EC | gene rule | PMID
Cob(1)alamin transport via ABC system | H2O [cytosol] + ATP [cytosol] + Cbl [extracellular space] => ADP [cytosol] + Phosphate [cytosol] + H+ [cytosol] + Cbl [cytosol] | several | 3.6.3.33 | NITMOv2_RS08410 and NITMOv2_RS08415 | -
ATP phosphohydrolase (glycerol-3-phosphate-importing) | H2O [cytosol] + ATP [cytosol] + Glycerol-3-phosphate [extracellular space] => ADP [cytosol] + Phosphate [cytosol] + H+ [cytosol] + Glycerol-3-phosphate [cytosol] | several | 3.6.3.20, 7.6.2.j | NITMOv2_RS13565 | -
formate transport in via proton symport | Formate [extracellular space] + H+ [extracellular space] <=> Formate [cytosol] + H+ [cytosol] | several | - | NITMOv2_RS17535 | -
manganese transport in via proton symport | Mn2+ [extracellular space] + H+ [extracellular space] => Mn2+ [cytosol] + H+ [cytosol] | several | 2.A.55.-.- | - | -

Subsystem: Transport, Inner Membrane